# Cardiolipin Biosynthesis CL(16:0/22:5(4Z,7Z,10Z,13Z,16Z)/20:5(5Z,8Z,11Z,14Z,17Z)/18:0) (SMP0207946)

Organism: Homo sapiens
Category: Metabolite Pathway / Metabolic

## Description
Cardiolipin (CL) is an important component of the inner mitochondrial membrane where it constitutes about 20% of the total lipid composition. It is essential for the optimal function of numerous enzymes that are involved in mitochondrial energy metabolism (Wikipedia). Cardiolipin biosynthesis occurs mainly in the mitochondria, but there also exists an alternative synthesis route for CDP-diacylglycerol that takes place in the endoplasmic reticulum. This second route may supplement this pathway. All membrane-localized enzymes are coloured dark green in the image. First, dihydroxyacetone phosphate (or glycerone phosphate) from glycolysis is used by the cytosolic enzyme glycerol-3-phosphate dehydrogenase [NAD(+)] to synthesize sn-glycerol 3-phosphate. Second, the mitochondrial outer membrane enzyme glycerol-3-phosphate acyltransferase esterifies an acyl-group to the sn-1 position of sn-glycerol 3-phosphate to form 1-acyl-sn-glycerol 3-phosphate (lysophosphatidic acid or LPA). Third, the enzyme 1-acyl-sn-glycerol-3-phosphate acyltransferase converts LPA into phosphatidic acid (PA or 1,2-diacyl-sn-glycerol 3-phosphate) by esterifying an acyl-group to the sn-2 position of the glycerol backbone. PA is then transferred to the inner mitochondrial membrane to continue cardiolipin synthesis. Fourth, magnesium-dependent phosphatidate cytidylyltransferase catalyzes the conversion of PA into CDP-diacylglycerol. Fifth, CDP-diacylglycerol--glycerol-3-phosphate 3-phosphatidyltransferase synthesizes phosphatidylglycerophosphate (PGP). Sixth, phosphatidylglycerophosphatase and protein-tyrosine phosphatase dephosphorylates PGP to form phosphatidylglycerol (PG). Last, cardiolipin synthase catalyzes the synthesis of cardiolipin by transferring a phosphatidyl group from a second CDP-diacylglycerol to PG. It requires a divalent metal cation cofactor.

## Reactions among these elements
1. Dihydroxyacetone phosphate + NADH => Glycerol 3-phosphate + NAD; catalyst: Glycerol-3-phosphate dehydrogenase [NAD(+)], cytoplasmic (GPD1)
2. LysoPA(16:0/0:0) + Osbondoyl-CoA => PA(16:0/22:5(4Z,7Z,10Z,13Z,16Z)) + Coenzyme A; catalyst: 1-Acyl-sn-glycerol-3-phosphate acyltransferase epsilon (AGPAT5)
3. Cytidine triphosphate + PA(16:0/22:5(4Z,7Z,10Z,13Z,16Z)) => Pyrophosphate + CDP-DG(16:0/22:5(4Z,7Z,10Z,13Z,16Z)); catalyst: Phosphatidate cytidylyltransferase 2 (CDS2)
4. CDP-DG(16:0/22:5(4Z,7Z,10Z,13Z,16Z)) + Glycerol 3-phosphate => PGP(16:0/22:5(4Z,7Z,10Z,13Z,16Z)) + Cytidine monophosphate; catalyst: CDP-diacylglycerol--glycerol-3-phosphate 3-phosphatidyltransferase, mitochondrial (PGS1)

## Proteins
Glycerol-3-phosphate dehydrogenase [NAD(+)], cytoplasmic (GPD1, P21695); 1-Acyl-sn-glycerol-3-phosphate acyltransferase epsilon (AGPAT5, Q9NUQ2); Phosphatidate cytidylyltransferase 2 (CDS2, O95674); CDP-diacylglycerol--glycerol-3-phosphate 3-phosphatidyltransferase, mitochondrial (PGS1, Q32NB8); Phosphatidylglycerophosphatase and protein-tyrosine phosphatase 1 (PTPMT1, Q8WUK0); Cardiolipin synthase (CRLS1, Q9UJA2); Glycerol-3-phosphate acyltransferase

## Genes in the diagram
GPAM

## Metabolites
CDP-DG(16:0/22:5(4Z,7Z,10Z,13Z,16Z)); Coenzyme A; Cytidine monophosphate; Cytidine triphosphate; Dihydroxyacetone phosphate; Glycerol 3-phosphate; Hydrogen Ion; LysoPA(16:0/0:0); NAD; NADH; Osbondoyl-CoA; PA(16:0/22:5(4Z,7Z,10Z,13Z,16Z)); PG(16:0/16:0); PGP(16:0/22:5(4Z,7Z,10Z,13Z,16Z)); Phosphate; Pyrophosphate; Water

## References
PMID 16678169, PMID 21173190, PMID 22409430, PMID 18238778, PMID 16460752, PMID 24549054, PMID 7772607, PMID 14702039, PMID 17974005